One subsystem of output_orthofinder_from_ec042 (PaulineGHG/aucomana), a genome-scale metabolic model of an organism or community that the file does not name: 12 reactions and 19 genes.

reaction | equation | compartment | EC | gene rule | PMID
transketolase 2 | D-sedoheptulose 7-phosphate + D-glyceraldehyde 3-phosphate <-> D-ribose 5-phosphate + D-xylulose 5-phosphate | cytosol | - | (c2990 and c4759) or (c3520) | -
ribose 5-phosphate isomerase A | D-ribose 5-phosphate <-> D-ribulose 5-phosphate | cytosol | - | c3495 | -
ribulose-phosphate 3-epimerase | D-ribulose 5-phosphate <-> D-xylulose 5-phosphate | cytosol | - | c4156 | -
enolase | 2-phospho-D-glycerate <-> H2O + phosphoenolpyruvate | cytosol | - | c3344 | -
pyruvate kinase I | phosphoenolpyruvate + ADP + H+ -> pyruvate + ATP | cytosol | - | (c2268) or (c2071) | -
phosphoglycerate mutase 2 | 2-phospho-D-glycerate <-> 3-phospho-D-glycerate | cytosol | - | (c4438) or (c5482) | -
phosphoglycerate kinase | 3-phospho-D-glycerate + ATP <-> 3-phospho-D-glyceroyl phosphate + ADP | cytosol | - | c3504 | -
glyceraldehyde-3-phosphate dehydrogenase C | D-glyceraldehyde 3-phosphate + phosphate + NAD+ <-> H+ + 3-phospho-D-glyceroyl phosphate + NADH | cytosol | - | (c1843) or (c2184) | -
Acetate kinase | ATP + acetate <-> ADP + acetyl phosphate | cytosol | - | (c4530) or (c2838) | -
Glucokinase | D-glucopyranose + ATP -> D-glucopyranose 6-phosphate + ADP + H+ | cytosol | - | c2927 | -
glucose-6-phosphate isomerase | D-glucopyranose 6-phosphate <-> β-D-fructofuranose 6-phosphate | cytosol | - | c4991 | -
transaldolase A | D-sedoheptulose 7-phosphate + D-glyceraldehyde 3-phosphate <-> β-D-fructofuranose 6-phosphate + D-erythrose 4-phosphate | cytosol | - | (c2989) or (c0012) | -

Subsystem: Bifidobacterium shunt